# Metabolic pathways - Haliotis rubra (blacklip abalone) (part 5 of 12)
KEGG pathway hrj01100
Organism: Haliotis rubra (blacklip abalone) (Eukaryotes > Animals > other Protostomes > Mollusks)
The steps and any description are KEGG's general ones. This genome's genes are matched to them by orthology.

## N-glycan precursor biosynthesis (module M00055, partly present)
12) From the substrate of step 1: Dolichyl phosphate <=> Dolichyl beta-D-glucosyl phosphate. UDP-glucose + Dolichyl phosphate <=> UDP + Dolichyl beta-D-glucosyl phosphate (R01005, EC 2.4.1.117). Catalysed by dolichyl-phosphate beta-glucosyltransferase: 124271667.
13) Dolichyl beta-D-glucosyl phosphate + (GlcNAc)2 (Man)9 (PP-Dol)1 <=> (Glc)1 (GlcNAc)2 (Man)9 (PP-Dol)1. Dolichyl D-glucosyl phosphate + G00007 <=> Dolichyl phosphate + G10598 (R06262, EC 2.4.1.267). Catalysed by alpha-1,3-glucosyltransferase: 124275792.
14) (Glc)1 (GlcNAc)2 (Man)9 (PP-Dol)1 <=> (Glc)2 (GlcNAc)2 (Man)9 (PP-Dol)1. Dolichyl D-glucosyl phosphate + G10598 <=> Dolichyl phosphate + G10599 (R06263, EC 2.4.1.265). Catalysed by alpha-1,3-glucosyltransferase: 124272258.
15) (Glc)2 (GlcNAc)2 (Man)9 (PP-Dol)1 <=> (Glc)3 (GlcNAc)2 (Man)9 (PP-Dol)1. Reaction R06264. No gene is listed for this step.

## GPI-anchor biosynthesis, core oligosaccharide (module M00065, partly present)
1) 1-Phosphatidyl-D-myo-inositol <=> (GlcNAc)1 (Ino-P)1. UDP-N-acetyl-D-glucosamine + 1-Phosphatidyl-D-myo-inositol <=> UDP + G00143 (R05916, EC 2.4.1.198). Catalysed by phosphatidylinositol N-acetylglucosaminyltransferase subunit A: 124265882; phosphatidylinositol N-acetylglucosaminyltransferase subunit H: 124286620; phosphatidylinositol N-acetylglucosaminyltransferase subunit C: 124265831; phosphatidylinositol N-acetylglucosaminyltransferase subunit Q: 124263819; phosphatidylinositol N-acetylglucosaminyltransferase subunit P: 124257164; dolichol phosphate-mannose biosynthesis regulatory protein: 124285791.
2) (GlcNAc)1 (Ino-P)1 <=> (GlcN)1 (Ino-P)1. G00143 + H2O <=> G00144 + Acetate (R05917, EC 3.5.1.89). Catalysed by N-acetylglucosaminylphosphatidylinositol deacetylase: 124266082.
3) (GlcN)1 (Ino-P)1 <=> (GlcN)1 (Ino(acyl)-P)1. G00144 + Palmitoyl-CoA <=> G00145 + CoA (R05918, EC 2.3.-.-). Catalysed by glucosaminylphosphatidylinositol acyltransferase: 124279884.
4) (GlcN)1 (Ino(acyl)-P)1 <=> (GlcN)1 (Ino(acyl)-P)1 (Man)1. Dolichyl phosphate D-mannose + G00145 <=> Dolichyl phosphate + G00146 (R05919, EC 2.4.1.-). Catalysed by GPI mannosyltransferase 1 subunit M: 124267927; GPI mannosyltransferase 1 subunit X: 124279560.
5) (GlcN)1 (Ino(acyl)-P)1 (Man)1 <=> (GlcN)1 (Ino(acyl)-P)1 (Man)2. G00146 + Dolichyl phosphate D-mannose <=> G13128 + Dolichyl phosphate (R12350, EC 2.4.1.-). Catalysed by GPI mannosyltransferase 2: 124261977, 124284862.
6) (GlcN)1 (Ino(acyl)-P)1 (Man)2 <=> (GlcN)1 (Ino(acyl)-P)1 (Man)2 (EtN)1 (P)1. G13128 + Phosphatidylethanolamine <=> G00148 + 1,2-Diacyl-sn-glycerol (R12351, EC 2.7.-.-). Catalysed by GPI ethanolamine phosphate transferase 1: 124253822.
7) (GlcN)1 (Ino(acyl)-P)1 (Man)2 (EtN)1 (P)1 <=> (GlcN)1 (Ino(acyl)-P)1 (Man)3 (EtN)1 (P)1. Dolichyl phosphate D-mannose + G00148 <=> Dolichyl phosphate + G00149 (R05922, EC 2.4.1.-). Catalysed by GPI mannosyltransferase 3: 124253680, 124260199.
8) (GlcN)1 (Ino(acyl)-P)1 (Man)3 (EtN)1 (P)1 <=> (GlcN)1 (Ino(acyl)-P)1 (Man)3 (EtN)2 (P)2. Phosphatidylethanolamine + G00149 <=> 1,2-Diacyl-sn-glycerol + G13044 (R08107, EC 2.7.-.-). Catalysed by GPI ethanolamine phosphate transferase 2/3 subunit F: 124284426; GPI ethanolamine phosphate transferase 3 subunit O: 124282442.
9) (GlcN)1 (Ino(acyl)-P)1 (Man)3 (EtN)2 (P)2 <=> (GlcN)1 (Ino(acyl)-P)1 (Man)3 (EtN)3 (P)3. Phosphatidylethanolamine + G13044 <=> 1,2-Diacyl-sn-glycerol + G13152 (R12702, EC 2.7.-.-). Catalysed by GPI ethanolamine phosphate transferase 2/3 subunit F: 124284426; ethanolamine phosphate transferase 2 subunit G: 124256735.

## Photorespiration (module M00532, partly present)
1) D-Ribulose 1,5-bisphosphate <=> 2-Phosphoglycolate + 3-Phospho-D-glycerate. Reaction R03140. No gene is listed for this step.
2) 2-Phosphoglycolate <=> Glycolate. 2-Phosphoglycolate + H2O <=> Glycolate + Orthophosphate (R01334, EC 3.1.3.18). Catalysed by phosphoglycolate phosphatase: 124282772, 124284305, 124284306.
3) Glycolate + Oxygen <=> Glyoxylate + Hydrogen peroxide (R00475, EC 1.1.3.15). Catalysed by (S)-2-hydroxy-acid oxidase: 124283655, 124283657, 124283667, 124283669.
4) Hydrogen peroxide => Oxygen. 2 Hydrogen peroxide <=> Oxygen + 2 H2O (R00009, EC 1.11.1.6). Catalysed by catalase: 124254553, 124261188.
5) From the product of step 3: Glyoxylate + L-Glutamate <=> 2-Oxoglutarate + Glycine. Glycine + 2-Oxoglutarate <=> Glyoxylate + L-Glutamate (R00372, EC 2.6.1.44). Catalysed by alanine-glyoxylate transaminase / (R)-3-amino-2-methylpropionate-pyruvate transaminase: 124268418, 124268442; alanine-glyoxylate transaminase / serine-glyoxylate transaminase / serine-pyruvate transaminase: 124267802.
- Alternative to step 5: Glyoxylate <=> Glycine. L-Alanine + Glyoxylate <=> Pyruvate + Glycine (R00369, EC 2.6.1.44). Catalysed by alanine-glyoxylate transaminase / (R)-3-amino-2-methylpropionate-pyruvate transaminase: 124268418, 124268442; alanine-glyoxylate transaminase / serine-glyoxylate transaminase / serine-pyruvate transaminase: 124267802.
6) Glycine <=> L-Serine. Reaction R00945 (124281429, 124284702), as in step 1 of module M00141.
7) L-Serine + Glyoxylate <=> Hydroxypyruvate + Glycine (R00588, EC 2.6.1.45). Catalysed by alanine-glyoxylate transaminase / serine-glyoxylate transaminase / serine-pyruvate transaminase: 124267802.
8) Hydroxypyruvate <=> D-Glycerate. D-Glycerate + NAD+ <=> Hydroxypyruvate + NADH + H+ (R01388, EC 1.1.1.81). Catalysed by glyoxylate/hydroxypyruvate reductase: 124271350, 124271352, 124271877, 124283104, 124284910. Alternatively: D-Glycerate + NADP+ <=> Hydroxypyruvate + NADPH + H+ (R01392, EC 1.1.1.79, 1.1.1.81). Catalysed by glyoxylate/hydroxypyruvate reductase: 124271350, 124271352, 124271877, 124283104, 124284910.
9) D-Glycerate <=> 3-Phospho-D-glycerate. Reaction R01514. No gene is listed for this step.
10) From the product of step 7: Glycine <=> Ammonia. Reaction R01221 (124260092, 124254673, 124274708, 124254232), as in step 4 of module M00621.

## O-glycan biosynthesis, mannose type (core M3) (module M00872, partly present)
1) Dolichyl phosphate D-mannose + [Protein]-L-serine <=> (Man)1 (Ser/Thr)1. Dolichyl phosphate D-mannose + [Protein]-L-serine <=> Dolichyl phosphate + G13027 (R07620, EC 2.4.1.109). Catalysed by dolichyl-phosphate-mannose-protein mannosyltransferase: 124278831, 124285392.
2) (Man)1 (Ser/Thr)1 <=> (GlcNAc)1 (Man)1 (Ser/Thr)1. UDP-N-acetyl-D-glucosamine + G13027 <=> UDP + G13087 (R11407, EC 2.4.1.312). Catalysed by protein O-mannose beta-1,4-N-acetylglucosaminyltransferase: 124266354.
3) (GlcNAc)1 (Man)1 (Ser/Thr)1 <=> O-mannose core M3. Reaction R12292. No gene is listed for this step.
4) O-mannose core M3 <=> Phospho-core M3. Reaction R12293. No gene is listed for this step.
5) New starting compound: CTP + D-Ribitol 5-phosphate <=> CDP-ribitol. CTP + D-Ribitol 5-phosphate <=> Diphosphate + CDP-ribitol (R02921, EC 2.7.7.40). Catalysed by D-ribitol-5-phosphate cytidylyltransferase: 124279640, 124281372.
6) CDP-ribitol + Phospho-core M3 <=> (GalNAc)1 (GlcNAc)1 (Man)1 (Rib-ol)1 (P)2 (Ser/Thr)1. Phospho-core M3 + CDP-ribitol <=> G13093 + CMP (R12294, EC 2.7.8.-). Catalysed by fukutin: 124255028, 124255030.
7) (GalNAc)1 (GlcNAc)1 (Man)1 (Rib-ol)1 (P)2 (Ser/Thr)1 <=> (GalNAc)1 (GlcNAc)1 (Man)1 (Rib-ol)2 (P)3 (Ser/Thr)1. G13093 + CDP-ribitol <=> G13094 + CMP (R12295, EC 2.7.8.-). Catalysed by fukutin-related protein: 124291012.
8) (GalNAc)1 (GlcNAc)1 (Man)1 (Rib-ol)2 (P)3 (Ser/Thr)1 <=> (GalNAc)1 (GlcNAc)1 (Man)1 (Rib-ol)2 (Xyl)1 (P)3 (Ser/Thr)1. UDP-D-xylose + G13094 <=> UDP + G13095 (R12244, EC 2.4.2.61). Catalysed by alpha-dystroglycan beta1,4-xylosyltransferase: 124277484.
9) (GalNAc)1 (GlcNAc)1 (Man)1 (Rib-ol)2 (Xyl)1 (P)3 (Ser/Thr)1 <=> (GalNAc)1 (GlcA)1 (GlcNAc)1 (Man)1 (Rib-ol)2 (Xyl)1 (P)3 (Ser/Thr)1. G13095 + UDP-D-glucuronate <=> G13096 + UDP (R12296, EC 2.4.1.-). Catalysed by beta-1,4-glucuronyltransferase 1: 124272907.
10) (GalNAc)1 (GlcA)1 (GlcNAc)1 (Man)1 (Rib-ol)2 (Xyl)1 (P)3 (Ser/Thr)1 <=> (GalNAc)1 (GlcA)1 (GlcNAc)1 (Man)1 (Rib-ol)2 (Xyl)2 (P)3 (Ser/Thr)1. G13096 + UDP-D-xylose <=> G13097 + UDP (R12297, EC 2.4.2.-). Catalysed by glycosyltransferase-like protein LARGE: 124271233.
11) (GalNAc)1 (GlcA)1 (GlcNAc)1 (Man)1 (Rib-ol)2 (Xyl)2 (P)3 (Ser/Thr)1 <=> (GalNAc)1 (GlcA)2 (GlcNAc)1 (Man)1 (Rib-ol)2 (Xyl)2 (P)3 (Ser/Thr)1. G13097 + UDP-D-glucuronate <=> G13098 + UDP (R12298, EC 2.4.1.-). Catalysed by glycosyltransferase-like protein LARGE: 124271233.

## Tetrahydrofolate biosynthesis, GTP => THF (module M00126, partly present)
1) GTP <=> Formamidopyrimidine nucleoside triphosphate. Reaction R00428 (124256139), as in step 1 of module M00842.
2) Formamidopyrimidine nucleoside triphosphate <=> 2,5-Diaminopyrimidine nucleoside triphosphate. Reaction R05046 (124256139), as in step 2 of module M00842.
3) 2,5-Diaminopyrimidine nucleoside triphosphate <=> 2,5-Diamino-6-(5'-triphosphoryl-3',4'-trihydroxy-2'-oxopentyl)-amino-4-oxopyrimidine. Reaction R05048 (124256139), as in step 3 of module M00842.
4) 2,5-Diamino-6-(5'-triphosphoryl-3',4'-trihydroxy-2'-oxopentyl)-amino-4-oxopyrimidine <=> 7,8-Dihydroneopterin 3'-triphosphate. Reaction R04639 (124256139), as in step 4 of module M00842.
5) 7,8-Dihydroneopterin 3'-triphosphate <=> Dihydroneopterin phosphate. Reaction R04638. No gene is listed for this step.
6) Dihydroneopterin phosphate <=> 7,8-Dihydroneopterin. Reaction R04621. No gene is listed for this step.
- Alternative to steps 5-6: 7,8-Dihydroneopterin 3'-triphosphate <=> 7,8-Dihydroneopterin. 7,8-Dihydroneopterin 3'-triphosphate + 3 H2O <=> 7,8-Dihydroneopterin + 3 Orthophosphate (R04620, EC 3.1.3.1). Catalysed by alkaline phosphatase: 124273070, 124273071, 124274092, 124280364, 124287467.
7) 7,8-Dihydroneopterin <=> 6-(Hydroxymethyl)-7,8-dihydropterin. Reaction R03504. No gene is listed for this step.
8) 6-(Hydroxymethyl)-7,8-dihydropterin <=> 6-Hydroxymethyl-7,8-dihydropterin diphosphate. Reaction R03503. No gene is listed for this step.
9) From the product of step 7: 6-(Hydroxymethyl)-7,8-dihydropterin <=> Dihydropteroate. Reaction R03066. No gene is listed for this step.
10) From the product of step 8: 6-Hydroxymethyl-7,8-dihydropterin diphosphate <=> Dihydropteroate. Reaction R03067. No gene is listed for this step.
11) Dihydropteroate <=> Dihydrofolate. ATP + Dihydropteroate + L-Glutamate <=> ADP + Orthophosphate + Dihydrofolate (R02237, EC 6.3.2.17). Catalysed by folylpolyglutamate synthase: 124257645, 124257648.
12) Dihydrofolate <=> Tetrahydrofolate. Tetrahydrofolate + NAD+ <=> Dihydrofolate + NADH + H+ (R00936, EC 1.5.1.3). Catalysed by dihydrofolate reductase: 124253971, 124283910, 124291475. Alternatively: Tetrahydrofolate + NADP+ <=> Dihydrofolate + NADPH + H+ (R00939, EC 1.5.1.3). Catalysed by dihydrofolate reductase: 124253971, 124283910, 124291475.

## N-glycan biosynthesis, complex type (module M00075, partly present)
1) (GlcNAc)3 (Man)5 (Asn)1 <=> (GlcNAc)3 (Man)3 (Asn)1. G00013 + 2 H2O <=> G00014 + 2 alpha-D-Mannose (R05984, EC 3.2.1.114). Catalysed by alpha-mannosidase II: 124255342, 124260264, 124285348.
2) (GlcNAc)3 (Man)3 (Asn)1 <=> (GlcNAc)4 (Man)3 (Asn)1. UDP-N-acetyl-D-glucosamine + G00014 <=> UDP + G00015 (R05985, EC 2.4.1.143). Catalysed by alpha-1,6-mannosyl-glycoprotein beta-1,2-N-acetylglucosaminyltransferase: 124253015, 124255726, 124284964, 124288454.
3) (GlcNAc)4 (Man)3 (Asn)1 <=> (GlcNAc)5 (Man)3 (Asn)1. UDP-N-acetyl-D-glucosamine + G00015 <=> UDP + G00019 (R05986, EC 2.4.1.144). Catalysed by beta-1,4-mannosyl-glycoprotein beta-1,4-N-acetylglucosaminyltransferase: 124269665, 124273996.
4) From the product of step 2: (GlcNAc)4 (Man)3 (Asn)1 <=> (GlcNAc)5 (Man)3 (Asn)1. UDP-N-acetyl-D-glucosamine + G00015 <=> UDP + G00020 (R05987, EC 2.4.1.145). Catalysed by alpha-1,3-mannosylglycoprotein beta-1,4-N-acetylglucosaminyltransferase A/B: 124282247.
5) (GlcNAc)5 (Man)3 (Asn)1 <=> (GlcNAc)6 (Man)3 (Asn)1. UDP-N-acetyl-D-glucosamine + G00020 <=> UDP + G00021 (R05991, EC 2.4.1.155). Catalysed by alpha-1,3(6)-mannosylglycoprotein beta-1,6-N-acetyl-glucosaminyltransferase: 124253233.
6) (GlcNAc)6 (Man)3 (Asn)1 <=> (GlcNAc)7 (Man)3 (Asn)1. UDP-N-acetyl-D-glucosamine + G00021 <=> UDP + G00022 (R05992, EC 2.4.1.201). Catalysed by alpha-1,3-mannosylglycoprotein beta-1,4-N-acetylglucosaminyltransferase C: 124255965, 124255977, 124262739.
7) From the product of step 2: (GlcNAc)4 (Man)3 (Asn)1 <=> Core fucose. GDP-L-fucose + G00015 <=> GDP + Core fucose (R05988, EC 2.4.1.68). Catalysed by glycoprotein 6-alpha-L-fucosyltransferase: 124260887, 124260888.
8) Core fucose <=> (Gal)2 (GlcNAc)4 (LFuc)1 (Man)3 (Asn)1. 2 UDP-D-galactose + Core fucose <=> 2 UDP + G00017 (R05989, EC 2.4.1.38). Catalysed by beta-1,4-galactosyltransferase 1: 124256641, 124269486; beta-1,4-galactosyltransferase 3: 124261119, 124266848, 124266850, 124267110, 124267217, 124270893, 124273941, 124279836.
9) (Gal)2 (GlcNAc)4 (LFuc)1 (Man)3 (Asn)1 <=> DS 3. Reaction R05990. No gene is listed for this step.

## Glucuronate pathway (uronate pathway) (module M00014, partly present)
1) UDP-glucose <=> UDP-glucuronate. UDP-glucose + H2O + 2 NAD+ <=> UDP-glucuronate + 2 NADH + 2 H+ (R00286, EC 1.1.1.22). Catalysed by UDPglucose 6-dehydrogenase: 124266231.
2) UDP-glucuronate <=> beta-D-Glucuronoside. UDP-glucuronate + ROH <=> UDP + beta-D-Glucuronoside (R01383, EC 2.4.1.17). Catalysed by glucuronosyltransferase: 124254159, 124254160, 124254161, 124254162, 124254167, 124254171, 124254182, 124254190, 124266450, 124266844, 124272475, 124272887, 124292152.
3) beta-D-Glucuronoside <=> D-Glucuronate. H2O + beta-D-Glucuronoside <=> D-Glucuronate + Alcohol (R01478, EC 3.2.1.31). Catalysed by beta-glucuronidase: 124260817, 124267908, 124274433, 124277234.
4) D-Glucuronate <=> L-Gulonate. Reaction R01481. No gene is listed for this step.
5) L-Gulonate <=> 3-Dehydro-L-gulonate. L-Gulonate + NAD+ <=> 3-Dehydro-L-gulonate + NADH + H+ (R02640, EC 1.1.1.45). Catalysed by L-gulonate 3-dehydrogenase: 124282586, 124282594, 124282598, 124282607, 124283055.
6) 3-Dehydro-L-gulonate <=> L-Xylulose. Reaction R01905. No gene is listed for this step.
7) L-Xylulose <=> Xylitol. Xylitol + NADP+ <=> L-Xylulose + NADPH + H+ (R01904, EC 1.1.1.10). Catalysed by L-xylulose reductase: 124291673.
8) Xylitol <=> D-Xylulose. Xylitol + NAD+ <=> D-Xylulose + NADH + H+ (R01896, EC 1.1.1.14). Catalysed by L-iditol 2-dehydrogenase: 124263372, 124266477, 124266519, 124268264, 124274398, 124284585.
9) D-Xylulose <=> D-Xylulose 5-phosphate. ATP + D-Xylulose <=> ADP + D-Xylulose 5-phosphate (R01639, EC 2.7.1.17). Catalysed by xylulokinase: 124282481.

## Ascorbate biosynthesis, animals, glucose-1P => ascorbate (module M00129, partly present)
1) D-Glucose 1-phosphate <=> UDP-glucose. Reaction R00289 (124285386), as in step 3 of module M00549.
2) UDP-glucose <=> UDP-glucuronate. Reaction R00286 (124266231), as in step 1 of module M00014.
3) UDP-glucuronate <=> beta-D-Glucuronoside. Reaction R01383 (124254159, 124254160, 124254161, 124254162, 124254167, 124254171, 124254182, 124254190, 124266450, 124266844, 124272475, 124272887, 124292152), as in step 2 of module M00014.
4) beta-D-Glucuronoside <=> D-Glucuronate. Reaction R01478 (124260817, 124267908, 124274433, 124277234), as in step 3 of module M00014.
5) D-Glucuronate <=> L-Gulonate. Reaction R01481. No gene is listed for this step.
6) L-Gulonate <=> L-Gulono-1,4-lactone. L-Gulono-1,4-lactone + H2O <=> L-Gulonate (R02933, EC 3.1.1.17). Catalysed by gluconolactonase: 124257017, 124257018, 124257021, 124257027, 124257040, 124262465, 124262466, 124262467, 124262476, 124272793, 124272794, 124283371, 124283373, 124283374, 124283375, 124283376.
7) L-Gulono-1,4-lactone => Ascorbate. L-Gulono-1,4-lactone + Oxygen <=> L-xylo-Hexulonolactone + Hydrogen peroxide (R03184, EC 1.1.3.8). Catalysed by L-gulonolactone oxidase: 124268692, 124278077. Then: Ascorbate <=> L-xylo-Hexulonolactone (R00647). Non-enzymatic. Alternatively: L-Gulono-1,4-lactone + Oxygen <=> Ascorbate + Hydrogen peroxide (R10053, EC 1.1.3.8). Catalysed by L-gulonolactone oxidase: 124268692, 124278077.

## De novo pyrimidine biosynthesis, glutamine (+ PRPP) => UMP (module M00051, partly present)
1) L-Glutamine <=> Carbamoyl phosphate. 2 ATP + L-Glutamine + HCO3- + H2O <=> 2 ADP + Orthophosphate + L-Glutamate + Carbamoyl phosphate (R00575, EC 6.3.5.5). Catalysed by carbamoyl-phosphate synthase / aspartate carbamoyltransferase / dihydroorotase: 124262101.
2) Carbamoyl phosphate <=> N-Carbamoyl-L-aspartate. Carbamoyl phosphate + L-Aspartate <=> Orthophosphate + N-Carbamoyl-L-aspartate (R01397, EC 2.1.3.2). Catalysed by carbamoyl-phosphate synthase / aspartate carbamoyltransferase / dihydroorotase: 124262101.
3) N-Carbamoyl-L-aspartate <=> (S)-Dihydroorotate. (S)-Dihydroorotate + H2O <=> N-Carbamoyl-L-aspartate (R01993, EC 3.5.2.3). Catalysed by carbamoyl-phosphate synthase / aspartate carbamoyltransferase / dihydroorotase: 124262101.
4) (S)-Dihydroorotate <=> Orotate. (S)-Dihydroorotate + Quinone <=> Orotate + Hydroquinone (R01868, EC 1.3.5.2). Catalysed by dihydroorotate dehydrogenase: 124279040.
5) Orotate + 5-Phospho-alpha-D-ribose 1-diphosphate <=> Orotidine 5'-phosphate. Orotidine 5'-phosphate + Diphosphate <=> Orotate + 5-Phospho-alpha-D-ribose 1-diphosphate (R01870, EC 2.4.2.10). Catalysed by uridine monophosphate synthetase: 124270494.
6) Orotidine 5'-phosphate <=> UMP. Orotidine 5'-phosphate <=> UMP + CO2 (R00965, EC 4.1.1.23). Catalysed by uridine monophosphate synthetase: 124270494.

## Malonate semialdehyde pathway, propanoyl-CoA => acetyl-CoA (module M00013, partly present)
1) Propanoyl-CoA <=> Propenoyl-CoA. Electron-transferring flavoprotein + Propanoyl-CoA <=> Reduced electron-transferring flavoprotein + Propenoyl-CoA (R04432, EC 1.3.8.1). Catalysed by butyryl-CoA dehydrogenase: 124290705. Alternatively: Propanoyl-CoA + Oxygen <=> Propenoyl-CoA + Hydrogen peroxide (R12356, EC 1.3.3.6). Catalysed by acyl-CoA oxidase: 124254675, 124256479, 124263279.
2) Propenoyl-CoA <=> 3-Hydroxypropionyl-CoA. 3-Hydroxypropionyl-CoA <=> Propenoyl-CoA + H2O (R03045, EC 4.2.1.17). Catalysed by enoyl-CoA hydratase: 124277943; enoyl-CoA hydratase / 3-hydroxyacyl-CoA dehydrogenase / 3,2-trans-enoyl-CoA isomerase: 124258930; enoyl-CoA hydratase / long-chain 3-hydroxyacyl-CoA dehydrogenase: 124279900.
3) 3-Hydroxypropionyl-CoA <=> 3-Hydroxypropanoate. 3-Hydroxypropanoate + CoA <=> 3-Hydroxypropionyl-CoA + H2O (R03158, EC 3.1.2.4). Catalysed by 3-hydroxyisobutyryl-CoA hydrolase: 124287677.
4) 3-Hydroxypropanoate <=> 3-Oxopropanoate. Reaction R01608. No gene is listed for this step.
5) 3-Oxopropanoate <=> Acetyl-CoA. 3-Oxopropanoate + CoA + NAD+ <=> Acetyl-CoA + CO2 + NADH + H+ (R00705, EC 1.2.1.18, 1.2.1.27). Catalysed by malonate-semialdehyde dehydrogenase (acetylating) / methylmalonate-semialdehyde dehydrogenase: 124289451. Alternatively: 3-Oxopropanoate + CoA + NADP+ <=> Acetyl-CoA + CO2 + NADPH + H+ (R00706, EC 1.2.1.18). Catalysed by malonate-semialdehyde dehydrogenase (acetylating) / methylmalonate-semialdehyde dehydrogenase: 124289451.

## C5 isoprenoid biosynthesis, mevalonate pathway (module M00095, partly present)
1) Acetyl-CoA <=> Acetoacetyl-CoA. Reaction R00238 (124260161, 124263367, 124286897, 124279912, 124264492), as in step 28 of module M00087.
2) Acetoacetyl-CoA + Acetyl-CoA <=> (S)-3-Hydroxy-3-methylglutaryl-CoA. (S)-3-Hydroxy-3-methylglutaryl-CoA + CoA <=> Acetyl-CoA + H2O + Acetoacetyl-CoA (R01978, EC 2.3.3.10). Catalysed by hydroxymethylglutaryl-CoA synthase: 124274509.
3) (S)-3-Hydroxy-3-methylglutaryl-CoA <=> (R)-Mevalonate. (R)-Mevalonate + CoA + 2 NADP+ <=> (S)-3-Hydroxy-3-methylglutaryl-CoA + 2 NADPH + 2 H+ (R02082, EC 1.1.1.34). Catalysed by hydroxymethylglutaryl-CoA reductase (NADPH): 124290969.
4) (R)-Mevalonate <=> (R)-5-Phosphomevalonate. ATP + (R)-Mevalonate <=> ADP + (R)-5-Phosphomevalonate (R02245, EC 2.7.1.36). Catalysed by mevalonate kinase: 124258703.
5) (R)-5-Phosphomevalonate <=> (R)-5-Diphosphomevalonate. Reaction R03245. No gene is listed for this step.
6) (R)-5-Diphosphomevalonate <=> Isopentenyl diphosphate. ATP + (R)-5-Diphosphomevalonate <=> ADP + Orthophosphate + Isopentenyl diphosphate + CO2 (R01121, EC 4.1.1.33). Catalysed by diphosphomevalonate decarboxylase: 124254906.
7) Isopentenyl diphosphate <=> Dimethylallyl diphosphate (R01123, EC 5.3.3.2). Catalysed by isopentenyl-diphosphate Delta-isomerase: 124287105.

## Heme biosynthesis, bacteria, glutamyl-tRNA => coproporphyrin III => heme (module M00926, partly present)
1) L-Glutamyl-tRNA(Glu) <=> (S)-4-Amino-5-oxopentanoate. Reaction R04109. No gene is listed for this step.
2) (S)-4-Amino-5-oxopentanoate <=> 5-Aminolevulinate. Reaction R02272. No gene is listed for this step.
3) 5-Aminolevulinate <=> Porphobilinogen. Reaction R00036 (124267429), as in step 2 of module M00868.
4) Porphobilinogen <=> Hydroxymethylbilane. Reaction R00084 (124272050, 124286920), as in step 3 of module M00868.
5) Hydroxymethylbilane <=> Uroporphyrinogen III. Reaction R03165 (124272362), as in step 4 of module M00868.
6) Uroporphyrinogen III <=> Coproporphyrinogen III. Reaction R03197 (124261947), as in step 5 of module M00868.
7) Coproporphyrinogen III <=> Coproporphyrin III. Coproporphyrinogen III + 3 Oxygen <=> Coproporphyrin III + 3 Hydrogen peroxide (R04178, EC 1.3.3.15). Catalysed by protoporphyrinogen/coproporphyrinogen III oxidase: 124253454.
8) Coproporphyrin III <=> Fe-coproporphyrin III. Fe-coproporphyrin III + 2 H+ <=> Coproporphyrin III + Fe2+ (R11329, EC 4.99.1.9). Catalysed by protoporphyrin/coproporphyrin ferrochelatase: 124263443, 124283862.
9) Fe-coproporphyrin III <=> Heme. Reaction R11522. No gene is listed for this step.

## O-glycan biosynthesis, mucin type core (module M00056, partly present)
1) [Protein]-L-serine + UDP-N-acetyl-D-galactosamine <=> Tn antigen. UDP-N-acetyl-D-galactosamine + [Protein]-L-serine <=> UDP + Tn antigen (R05907, EC 2.4.1.41). Catalysed by polypeptide N-acetylgalactosaminyltransferase: 124252935, 124254231, 124255131, 124255279, 124256023, 124256029, 124256895, 124257697, 124260223, 124260224, 124260225, 124260227, 124260235, 124260895, 124260896, 124260916, 124261209, 124261212, 124262206, 124262776, 124264449, 124265778, 124266028, 124266414, 124267328, 124267615, 124267616, 124268155, 124268160, 124268446, 124269413, 124270513, 124273997, 124276672, 124276775, 124279444, 124281118, 124281314, 124281764, 124282341, 124283159, 124283671, 124283673, 124283674, 124283679, 124284598, 124287106, 124287108, 124287123, 124287124, 124287125, 124287126, 124287139, 124287344, 124287439, 124290436, 124291190, 124291825, 124291856, 124292280, 124292293, 124292294.
2) Tn antigen <=> Thomsen-Friedenreich antigen. UDP-D-galactose + Tn antigen <=> UDP + Thomsen-Friedenreich antigen (R05908, EC 2.4.1.122). Catalysed by glycoprotein-N-acetylgalactosamine 3-beta-galactosyltransferase: 124252697, 124252708, 124252715, 124253162, 124256994, 124256998, 124257001, 124260604, 124260709, 124261274, 124264505, 124264827, 124264883, 124264885, 124264888, 124264898, 124264912, 124264916, 124264917, 124264918, 124264920, 124265127, 124266555, 124269711, 124269893, 124269894, 124271297, 124271731, 124272222, 124274522, 124276774, 124277147, 124277188, 124277610, 124278210, 124279059, 124279090, 124281235, 124283253, 124283254, 124284990.
3) Thomsen-Friedenreich antigen <=> (Gal)1 (GalNAc)1 (GlcNAc)1 (Ser/Thr)1. UDP-N-acetyl-D-glucosamine + Thomsen-Friedenreich antigen <=> UDP + G00025 (R05912, EC 2.4.1.102). Catalysed by beta-1,3-galactosyl-O-glycosyl-glycoprotein beta-1,6-N-acetylglucosaminyltransferase: 124253757, 124254618, 124254619, 124257643, 124257644, 124257647, 124257669, 124261325, 124265796, 124279184, 124280091, 124286439, 124286440, 124286577, 124289654; N-acetylglucosaminyltransferase 3, mucin type: 124254620, 124257702, 124260774, 124280858.
4) From the product of step 1: Tn antigen <=> (GalNAc)1 (GlcNAc)1 (Ser/Thr)1. Reaction R05909. No gene is listed for this step.
5) (GalNAc)1 (GlcNAc)1 (Ser/Thr)1 <=> (GalNAc)1 (GlcNAc)2 (Ser/Thr)1. UDP-N-acetyl-D-glucosamine + G00028 <=> UDP + G00029 (R05915, EC 2.4.1.148). Catalysed by N-acetylglucosaminyltransferase 3, mucin type: 124254620, 124257702, 124260774, 124280858.
6) From the product of step 1: Tn antigen <=> (GalNAc)1 (GlcNAc)1 (Ser/Thr)1. UDP-N-acetyl-D-glucosamine + Tn antigen <=> UDP + G00031 (R05910, EC 2.4.1.102). Catalysed by beta-1,3-galactosyl-O-glycosyl-glycoprotein beta-1,6-N-acetylglucosaminyltransferase: 124253757, 124254618, 124254619, 124257643, 124257644, 124257647, 124257669, 124261325, 124265796, 124279184, 124280091, 124286439, 124286440, 124286577, 124289654.

## NAD biosynthesis, aspartate => quinolinate => NAD (module M00115, partly present)
1) L-Aspartate <=> Iminoaspartate. L-Aspartate + NAD+ <=> Iminoaspartate + NADH + H+ (R07410, EC 1.4.1.21). Catalysed by aspartate dehydrogenase: 124276975. Alternatively: L-Aspartate + NADP+ <=> Iminoaspartate + NADPH + H+ (R07407, EC 1.4.1.21). Catalysed by aspartate dehydrogenase: 124276975.
2) Iminoaspartate <=> Quinolinate. Reaction R04292. No gene is listed for this step.
3) Quinolinate <=> Nicotinate D-ribonucleotide. Reaction R03348 (124288907), as in step 7 of module M00912.
4) Nicotinate D-ribonucleotide <=> Deamino-NAD+. Reaction R03005 (124279493), as in step 8 of module M00912.
5) Deamino-NAD+ <=> NAD+. Reaction R00257 (124290613), as in step 9 of module M00912.

## Guanine ribonucleotide biosynthesis, IMP => GDP,GTP (module M00050, partly present)
1) IMP <=> Xanthosine 5'-phosphate. IMP + NAD+ + H2O <=> Xanthosine 5'-phosphate + NADH + H+ (R01130, EC 1.1.1.205). Catalysed by IMP dehydrogenase: 124291205.
2) Xanthosine 5'-phosphate <=> GMP. ATP + Xanthosine 5'-phosphate + Ammonia <=> AMP + Diphosphate + GMP (R01230, EC 6.3.5.2). Catalysed by GMP synthase (glutamine-hydrolysing): 124256271. Alternatively: ATP + Xanthosine 5'-phosphate + L-Glutamine + H2O <=> AMP + Diphosphate + GMP + L-Glutamate (R01231, EC 6.3.5.2). Catalysed by GMP synthase (glutamine-hydrolysing): 124256271.
3) GMP <=> GDP. Reaction R00332. No gene is listed for this step.
4) GDP <=> GTP. ATP + GDP <=> ADP + GTP (R00330, EC 2.7.4.6). Catalysed by nucleoside-diphosphate kinase: 124253464, 124270810, 124284023; adenylate/nucleoside-diphosphate kinase: 124287654.

## Catecholamine biosynthesis, tyrosine => dopamine => noradrenaline => adrenaline (module M00042, partly present)
1) L-Tyrosine <=> 3,4-Dihydroxy-L-phenylalanine. L-Tyrosine + Oxygen <=> 3,4-Dihydroxy-L-phenylalanine + H2O (R00731, EC 1.14.18.1). Catalysed by tyrosinase: 124268408. Alternatively: Tetrahydrobiopterin + L-Tyrosine + Oxygen <=> 3,4-Dihydroxy-L-phenylalanine + Dihydrobiopterin + H2O (R01815, EC 1.14.16.2). Catalysed by tyrosine 3-monooxygenase: 124259093.
2) 3,4-Dihydroxy-L-phenylalanine <=> Dopamine. 3,4-Dihydroxy-L-phenylalanine <=> Dopamine + CO2 (R02080, EC 4.1.1.28). Catalysed by aromatic-L-amino-acid/L-tryptophan decarboxylase: 124264174, 124270306.
3) Dopamine <=> L-Noradrenaline. Dopamine + 2 Ascorbate + Oxygen <=> L-Noradrenaline + 2 Monodehydroascorbate + H2O (R02535, EC 1.14.17.1). Catalysed by dopamine beta-monooxygenase: 124253288, 124257823, 124266189, 124270276, 124275898, 124284219, 124284488, 124289238.
4) L-Noradrenaline <=> L-Adrenaline. Reaction R02533. No gene is listed for this step.

## Lipoic acid biosynthesis, plants and bacteria, octanoyl-ACP => dihydrolipoyl-E2/H (module M00881, partly present)
1) Octanoyl-[acp] <=> [Lipoyl-carrier protein E2]-N6-octanoyl-L-lysine. Octanoyl-[acp] + Lipoyl-carrier protein E2 <=> [Lipoyl-carrier protein E2]-N6-octanoyl-L-lysine + Acyl-carrier protein (R12427, EC 2.3.1.181). Catalysed by lipoyltransferase 1: 124291342.
2) [Lipoyl-carrier protein E2]-N6-octanoyl-L-lysine <=> Enzyme N6-(dihydrolipoyl)lysine. [Lipoyl-carrier protein E2]-N6-octanoyl-L-lysine + [Fe-S] cluster scaffold protein carrying a [4Fe-4S]2+ cluster + 2 S-Adenosyl-L-methionine + 2 Reduced [2Fe-2S] ferredoxin + 8 H+ <=> Enzyme N6-(dihydrolipoyl)lysine + [Fe-S] cluster scaffold protein + 2 Hydrogen sulfide + 4 Fe2+ + 2 L-Methionine + 2 5'-Deoxyadenosine + 2 Oxidized [2Fe-2S] ferredoxin (R12423, EC 2.8.1.8). Catalysed by lipoyl synthase: 124262292.
3) From the substrate of step 1: Octanoyl-[acp] <=> [Glycine cleavage system H]-N6-octanoyl-L-lysine. Reaction R12428 (124277293), as in step 1 of module M00883.
4) [Glycine cleavage system H]-N6-octanoyl-L-lysine <=> Dihydrolipoylprotein. Reaction R12424 (124262292), as in step 2 of module M00883.

## Inositol phosphate metabolism, Ins(1,3,4,5)P4 => Ins(1,3,4)P3 => myo-inositol (module M00131, partly present)
1) 1D-myo-Inositol 1,3,4,5-tetrakisphosphate <=> 1D-myo-Inositol 1,3,4-trisphosphate. 1D-myo-Inositol 1,3,4,5-tetrakisphosphate + H2O <=> 1D-myo-Inositol 1,3,4-trisphosphate + Orthophosphate (R03430, EC 3.1.3.56). Catalysed by inositol polyphosphate 5-phosphatase INPP5A: 124274610; inositol polyphosphate 5-phosphatase INPP5J/K: 124286036.
2) 1D-myo-Inositol 1,3,4-trisphosphate <=> D-myo-Inositol 3,4-bisphosphate. Reaction R03427. No gene is listed for this step.
3) D-myo-Inositol 3,4-bisphosphate <=> 1D-myo-Inositol 3-phosphate. D-myo-Inositol 3,4-bisphosphate + H2O <=> 1D-myo-Inositol 3-phosphate + Orthophosphate (R04372, EC 3.1.3.66). Catalysed by inositol polyphosphate-4-phosphatase: 124265225.
4) 1D-myo-Inositol 3-phosphate <=> myo-Inositol. 1D-myo-Inositol 3-phosphate + H2O <=> myo-Inositol + Orthophosphate (R01187, EC 3.1.3.25). Catalysed by myo-inositol-1(or 4)-monophosphatase: 124259973, 124266356, 124266357.

## Betaine degradation, bacteria, betaine => pyruvate (module M00975, partly present)
1) Betaine <=> N,N-Dimethylglycine. Reaction R13016. No gene is listed for this step.
2) N,N-Dimethylglycine <=> Sarcosine. Reaction R01564 or R01565 or R13028. No gene is listed for this step.
3) Sarcosine <=> Glycine. Sarcosine + H2O + Oxygen <=> Glycine + Formaldehyde + Hydrogen peroxide (R00610, EC 1.5.3.1). Catalysed by sarcosine oxidase / L-pipecolate oxidase: 124256892, 124256905, 124272993, 124272994.
4) Glycine <=> L-Serine. Reaction R00945 (124281429, 124284702), as in step 1 of module M00141.
5) L-Serine <=> Pyruvate. L-Serine <=> Pyruvate + Ammonia (R00220, EC 4.3.1.17, 4.3.1.19). Catalysed by threonine dehydratase: 124255698; L-serine/L-threonine ammonia-lyase: 124268439.

## C21-Steroid hormone biosynthesis, progesterone => cortisol/cortisone (module M00109, partly present)
1) Progesterone <=> 17alpha-Hydroxyprogesterone. Progesterone + [Reduced NADPH---hemoprotein reductase] + Oxygen <=> 17alpha-Hydroxyprogesterone + [Oxidized NADPH---hemoprotein reductase] + H2O (R02211, EC 1.14.14.19). Catalysed by steroid 17alpha-monooxygenase / 17alpha-hydroxyprogesterone deacetylase: 124264060, 124275507.
2) 17alpha-Hydroxyprogesterone <=> 11-Deoxycortisol. Reaction R03326. No gene is listed for this step.
3) 11-Deoxycortisol <=> Cortisol. Reaction R02843. No gene is listed for this step.
4) Cortisol <=> Cortisone. Cortisol + NADP+ <=> Cortisone + NADPH + H+ (R02836, EC 1.1.1.146). Catalysed by corticosteroid 11-beta-dehydrogenase isozyme 1: 124279069.

## Serine biosynthesis, glycerate-3P => serine (module M00020, partly present)
1) 3-Phospho-D-glycerate <=> 3-Phosphonooxypyruvate. 3-Phospho-D-glycerate + NAD+ <=> 3-Phosphonooxypyruvate + NADH + H+ (R01513, EC 1.1.1.95). Catalysed by D-3-phosphoglycerate dehydrogenase / 2-oxoglutarate reductase: 124276788.
2) 3-Phosphonooxypyruvate <=> O-Phospho-L-serine. O-Phospho-L-serine + 2-Oxoglutarate <=> 3-Phosphonooxypyruvate + L-Glutamate (R04173, EC 2.6.1.52). Catalysed by phosphoserine aminotransferase: 124269543.
